Pentose phosphate pathway in Bordetella bronchialis
Subsystem of 463025.4 (emmamglass/ProbioticsAndWomensHealth), a genome-scale metabolic model of Bordetella bronchialis. It holds 25 reactions and 50 genes.
The model file names no subsystems; reactions are grouped by the subsystem or pathway that their identifiers have in BiGG, VMH, KEGG or MetaCyc, so a group may be only a fragment of its pathway.
The model names genes by KEGG entries, such as bbro:BAU06_20850. These are probably homologs, not this organism's own genes.

1. 6-phosphoglucose dehydrogenase (rxn38115_c), EC 1.1.1.49
   beta-D-Glucose 6-phosphate + NADP <-> 6-phospho-D-glucono-1-5-lactone + NADPH + H+  (cytosol)
   Genes: bbro:BAU06_20850

2. 6-Phosphogluconolactonase (rxn19018_c), EC 3.1.1.31
   H2O + 6-phospho-D-glucono-1-5-lactone <-> H+ + 6-Phospho-D-gluconate  (cytosol)
   Genes: bbro:BAU06_20860 or bbro:BAU06_20900 or caba:SBC2_18000

3. Gluconokinase (rxn34226_c), EC 2.7.1.12
   GLCN + ATP <-> 6-Phospho-D-gluconate + ADP + H+  (cytosol)
   Genes: pbm:CL52_09380 or bbro:BAU06_18870

4. Phosphogluconate Dehydrogenase (Decarboxylating) (rxn38009_c), EC 1.1.1.351, 1.1.1.44
   NADP + 6-Phospho-D-gluconate <-> NADPH + CO2 + D-Ribulose5-phosphate  (cytosol)
   Genes: snu:SPNA45_01674 or bbro:BAU06_20845

5. 5-phosphoribose isomerase (rxn38284_c), EC 5.3.1.6
   ribose-5-phosphate <-> D-Ribulose5-phosphate  (cytosol)
   Genes: pcay:FRD00_24375 or bbro:BAU06_16985

6. Erythrose-4-Phosphate Epimerase (rxn28146_c), EC 5.1.3.1
   D-Ribulose5-phosphate <-> D-Xylulose5-phosphate  (cytosol)
   Genes: bbro:BAU06_23890

7. D-Xylulose 5-Phosphate D-Glyceraldehyde-3-Phosphate-Lyase (Adding Phosphate; Acetyl-Phosphate-Forming) (rxn01187_c), EC 4.1.2.22, 4.1.2.9
   D-Xylulose5-phosphate + Phosphate -> H2O + Glyceraldehyde3-phosphate + Acetylphosphate  (cytosol)
   Genes: bbro:BAU06_19380

8. 2-Deoxy-D-Ribose-5-Phosphate Acetaldehyde-Lyase (D-Glyceraldehyde-3-Phosphate-Forming) (rxn00784_c), EC 4.1.2.4
   deoxyribose-5-phosphate <-> Acetaldehyde + Glyceraldehyde3-phosphate  (cytosol)
   Genes: tid:Thein_0176

9. Transketolase (rxn34273_c), EC 2.2.1.1
   D-Xylulose5-phosphate + alpha-D-Ribose 5-phosphate <-> Sedoheptulose7-phosphate + Glyceraldehyde3-phosphate  (cytosol)
   Genes: bbro:BAU06_15460 or bbro:BAU06_24820 or bbro:BAU06_04910 or bbro:BAU06_24825 or bbro:BAU06_20835 or bbro:BAU06_15455 or apv:Apar_0129

10. D-Fructose 6-phosphate:D-glyceraldehyde-3-phosphate glycolaldehyde transferase (rxn27536_c), EC 2.2.1.1
   D-Xylulose5-phosphate + D-Erythrose4-phosphate <-> Glyceraldehyde3-phosphate + 6-O-phosphonato-beta-D-fructofuranose  (cytosol)
   Genes: bbro:BAU06_15460 or bbro:BAU06_24820 or bbro:BAU06_04910 or bbro:BAU06_24825 or bbro:BAU06_20835 or bbro:BAU06_15455 or apv:Apar_0129

11. Transaldolase (rxn33318_c), EC 2.2.1.2
   Glyceraldehyde3-phosphate + Sedoheptulose7-phosphate <-> D-fructose-6-phosphate + D-Erythrose4-phosphate  (cytosol)
   Genes: bbro:BAU06_20840

12. 2-Dehydro-3-Deoxy-D-Gluconate-6-Phosphate D-Glyceraldehyde-3-Phosphate-Lyase (rxn03884_c), EC 4.1.2.-, 4.1.2.14
   2-Keto-3-deoxy-6-phosphogluconate <-> Pyruvate + Glyceraldehyde3-phosphate  (cytosol)
   Genes: bbro:BAU06_05345

13. D-Arabino-Hex-3-Ulose-6-Phosphate Isomerase (rxn16622_c), EC 5.3.1.27
   D-arabino-6-Phospho-hex-3-ulose <-> 6-O-phosphonato-beta-D-fructofuranose  (cytosol)
   Genes: apak:AP3564_06150

14. Phosphoglucomutase (rxn34262_c), EC 5.4.2.2, 5.4.2.7
   Ribose 1-phosphate <-> alpha-D-Ribose 5-phosphate  (cytosol)
   Genes: bbro:BAU06_02580 or salx:SALLE_v1c03860 or bbro:BAU06_07550

15. D-glucose:ubiquinone oxidoreductase (rxn15633_c), EC 1.1.5.2
   Q + ALPHA-D-GLUCOSE <-> Gluconolactone + QH2  (cytosol)
   Genes: hma:pNG7073 or rbar:AWN76_013705

16. D-Glucono-1,5-lactone lactonohydrolase (rxn01107_c), EC 3.1.1.17
   Gluconolactone + H2O <-> GLCN + H+  (cytosol)
   Genes: bbro:BAU06_00330 or bbro:BAU06_06645 or bbro:BAU06_17530 or bbro:BAU06_09730 or boh:AKI39_03650 or bbro:BAU06_12995 or merd:EB233_26980 or bbro:BAU06_05795

17. D-Gluconate:(acceptor) 2-oxidoreductase (rxn01279_c), EC 1.1.99.3
   FAD + GLCN <-> 2-Dehydro-D-gluconate + FADH2  (cytosol)
   Genes: bbro:BAU06_06815 or bbro:BAU06_17640 or bbro:BAU06_17645 or bbro:BAU06_06810

18. beta-D-Glucose:NADP+ 1-oxoreductase (rxn01109_c), EC 1.1.1.119, 1.1.1.47
   NADP + beta-D-Glucose <-> NADPH + H+ + Gluconolactone  (cytosol)
   Genes: mjl:Mjls_2683 or bfz:BAU07_25140

19. beta-D-Glucose:NAD+ 1-oxoreductase (rxn01108_c), EC 1.1.1.118, 1.1.1.47
   NAD + beta-D-Glucose <-> NADH + H+ + Gluconolactone  (cytosol)
   Genes: mjl:Mjls_2683 or bfz:BAU07_25140

20. ATP:ribose-1,5-bisphosphate phosphotransferase (rxn04651_c), EC 2.7.4.23
   Ribose 1,5-bisphosphate + ATP + H+ <-> ADP + PRPP  (cytosol)
   Genes: lhk:LHK_01589 or bbro:BAU06_05010

21. 5-phosphoribose pyrophosphorylase (rxn38273_c), EC 2.7.6.1
   ATP + ribose-5-phosphate <-> AMP + H+ + PRPP  (cytosol)
   Genes: bbro:BAU06_02670

22. ATP:2-dehydro-3-deoxy-D-gluconate 6-phosphotransferase (rxn15220_c), EC 2.7.1.45
   ATP + 2-keto-3-deoxygluconate <-> ADP + H+ + 2-Dehydro-3-deoxy-D-galactonate 6-phosphate  (cytosol)
   Genes: bbro:BAU06_05350 or llp:GH975_03455

23. ATP:(R)-glycerate 2-phosphotransferase (rxn27876_c), EC 2.7.1.-, 2.7.1.165, 2.7.1.31
   ATP + Glycerate <-> ADP + H+ + 2-Phospho-D-glycerate  (cytosol)
   Genes: bbro:BAU06_05970 or tni:TVNIR_3182

24. Ribokinase (rxn33469_c), EC 2.7.1.15
   D-Ribose + ATP <-> ADP + H+ + ribose-5-phosphate  (cytosol)
   Genes: sod:Sant_2358

25. Deoxyribokinase (rxn01987_c), EC 2.7.1.15
   ADP + H+ + deoxyribose-5-phosphate <-> Thyminose + ATP  (cytosol)
   Genes: sod:Sant_2358